Histidine metabolism in Bacillus subtilis subsp spizizenii TU B 10
Subsystem of AGORA2 Bacillus subtilis subsp spizizenii TU B 10, a genome-scale metabolic model of Bacillus subtilis subsp spizizenii TU B 10, version 2.01. It holds 16 reactions and 19 genes.

1. ATP phosphoribosyltransferase (ATPPRT), EC 2.4.2.17
   ATP + 5-Phospho-alpha-D-ribose 1-diphosphate → Diphosphate + 1-(5-Phosphoribosyl)-ATP  (cytosol)
   Genes: hisG or (unknown gene and GYO_RS39795)

2. phosphoribosyl-ATP pyrophosphatase (PRATPP), EC 3.6.1.31
   H2O + 1-(5-Phosphoribosyl)-ATP → H+ + Diphosphate + 1-(5-Phosphoribosyl)-AMP  (cytosol)
   Genes: hisIE and hisIE

3. phosphoribosyl-AMP cyclohydrolase (PRAMPC), EC 3.5.4.19
   H2O + 1-(5-Phosphoribosyl)-AMP → 1-(5-Phosphoribosyl)-5-[(5-phosphoribosylamino)methylideneamino]imidazole-4-carboxamide  (cytosol)
   Genes: hisIE and hisIE

4. 1-(5-phosphoribosyl)-5-[(5-phosphoribosylamino)methylideneamino)imidazole-4-carboxamide isomerase (PRMICI), EC 5.3.1.16
   1-(5-Phosphoribosyl)-5-[(5-phosphoribosylamino)methylideneamino]imidazole-4-carboxamide ⇌ 5-[(5-phospho-1-deoxyribulos-1-ylamino)methylideneamino]-1-(5-phosphoribosyl)imidazole-4-carboxamide  (cytosol)
   Genes: hisA

5. Imidazole-glycerol-3-phosphate synthase (IG3PS), EC 2.4.2.-
   L-glutamine + 5-[(5-phospho-1-deoxyribulos-1-ylamino)methylideneamino]-1-(5-phosphoribosyl)imidazole-4-carboxamide → 5-Amino-1-(5-Phospho-D-ribosyl)imidazole-4-carboxamide + D-erythro-1-(Imidazol-4-yl)glycerol 3-phosphate + L-glutamate + H+  (cytosol)
   Genes: hisH and hisF

6. imidazoleglycerol-phosphate dehydratase (IGPDH), EC 4.2.1.19
   D-erythro-1-(Imidazol-4-yl)glycerol 3-phosphate → H2O + 3-(Imidazol-4-yl)-2-oxopropyl phosphate  (cytosol)
   Genes: hisB

7. Histidinol-phosphate aminotransferase (EC 2.6.1.9) (HSTPTr)
   2-Oxoglutarate + L-Histidinol phosphate ⇌ L-glutamate + 3-(Imidazol-4-yl)-2-oxopropyl phosphate  (cytosol)
   Genes: hisC and hisC

8. histidinol-phosphatase (HISTP), EC 3.1.3.15
   H2O + L-Histidinol phosphate → L-Histidinol + phosphate  (cytosol)
   Genes: hisJ

9. L-histidinol:NAD+ oxidoreductase (HISTDOX)
   L-Histidinol + NAD+ ⇌ H+ + L-Histidinal + NADH  (cytosol)
   Genes: hisD

10. L-histidinal:NAD+ oxidoreductase (HISTLOX)
   H2O + L-Histidinal + NAD+ → 2 H+ + L-histidine + NADH  (cytosol)
   Genes: hisD

11. Histidase (HISD), EC 4.3.1.3
   L-histidine → Ammonium + Urocanate  (cytosol)
   Genes: hutH

12. Urocanase (URCN), EC 4.2.1.49
   H2O + Urocanate → 4-Imidazolone-5-propanoate  (cytosol)
   Genes: hutU

13. Imidazolonepropionase (IZPN), EC 3.5.2.7
   4-Imidazolone-5-propanoate + H2O → N-Formimidoyl-L-glutamate + H+  (cytosol)
   Genes: hutI

14. formimidoylglutamase (FGLU), EC 3.5.3.8
   N-Formimidoyl-L-glutamate + H2O + H+ → Formamide + L-glutamate  (cytosol)
   Genes: hutG

15. Glutamate Formimidoyltransferase (GluForTx), EC 2.1.2.5, 4.3.1.4
   N-Formimidoyl-L-glutamate + H+ + 5,6,7,8-Tetrahydrofolate → 5-Formiminotetrahydrofolate + L-glutamate  (cytosol)

16. Imidazole Acetaldeyde Dehydrogenase (IMACTD), EC 1.2.1.3
   H2O + imidazole-4-acetaldehyde + NAD+ → 2 H+ + imidazol-4-ylacetate + NADH  (cytosol)
   Genes: yfmT or GYO_RS42470 or GYO_RS41965 or dhaS or GYO_RS41495